ANDROGEN AND ESTROGEN SYNTHESIS AND METABOLISM in an organism or community that the file does not name
Subsystem of reduced_model_S28 (LewisLabUCSD/iCHO3K), a genome-scale metabolic model of an organism or community that the file does not name. It holds 19 reactions and 33 genes.

1. GapFill-R04681
   nicotinamide adenine dinucleotide + estriol c <=> proton + nicotinamide adenine dinucleotide - reduced + 16alpha-hydroxyestrone  (cytosol)
   Genes: Hsd17b1 or Hsd17b12 or Hsd17b2 or LOC100762147 or Hsd17b8 or Hsd17b7

2. Steroid 17Alpha-Monooxygenase (HMR_1944)
   proton + o2 + nicotinamide adenine dinucleotide phosphate - reduced + pregnenolone => h2o + nicotinamide adenine dinucleotide phosphate + 17alpha-hydroxypregnenolone  (cytosol)
   Genes: LOC100758683

3. 3Beta-Hydroxy-Delta5-Steroid Dehydrogenase (HMR_1982)
   nicotinamide adenine dinucleotide + 17alpha-hydroxypregnenolone => proton + nicotinamide adenine dinucleotide - reduced + pregn-5-ene-3,20-dione-17-ol  (cytosol)
   Genes: LOC100770922

4. Steroid Delta-Isomerase (HMR_1983)
   pregn-5-ene-3,20-dione-17-ol => 17alpha-hydroxyprogesterone  (cytosol)
   Genes: LOC100767530

5. 3Beta-Hydroxy-Delta5-Steroid Dehydrogenase (HMR_1967)
   nicotinamide adenine dinucleotide + dehydroepiandrosterone => proton + nicotinamide adenine dinucleotide - reduced + androst-5-ene-3,17-dione  (cytosol)
   Genes: LOC100770922

6. Steroid Delta-Isomerase (HMR_1970)
   androst-5-ene-3,17-dione => androst-4-ene-3,17-dione  (cytosol)
   Genes: LOC100767530

7. Delta4-3-Oxosteroid 5Beta-Reductase (HMR_2014)
   proton + nicotinamide adenine dinucleotide phosphate - reduced + androst-4-ene-3,17-dione <=> nicotinamide adenine dinucleotide phosphate + 5alpha-androstane-3,17-dione  (cytosol)
   Genes: Akr1d1

8. Unspecific Monooxygenase (HMR_2032)
   2 proton + o2 + androst-4-ene-3,17-dione => h2o + 19-hydroxyandrostenedione  (cytosol)
   Genes: LOC100766524 or LOC100750508 or LOC100754462 or LOC100765891 or LOC100765057 or LOC100769024 or LOC100759241 or LOC100751269 or LOC100755851 or LOC100769255 or LOC100761779 or LOC100754177 or LOC100772193 or LOC100766854 or LOC100771787 or LOC100772358 or LOC100774146

9. Unspecific Monooxygenase (HMR_2033)
   o2 + 19-hydroxyandrostenedione => hydrogen peroxide + 19-oxoandrostenedione  (cytosol)
   Genes: LOC100766524 or LOC100750508 or LOC100754462 or LOC100765891 or LOC100765057 or LOC100769024 or LOC100759241 or LOC100751269 or LOC100755851 or LOC100769255 or LOC100761779 or LOC100754177 or LOC100772193 or LOC100766854 or LOC100771787 or LOC100772358 or LOC100774146

10. Unspecific Monooxygenase (HMR_2034)
   proton + o2 + 19-oxoandrostenedione => h2o + formate + estrone cytosol  (cytosol)
   Genes: LOC100766524 or LOC100750508 or LOC100754462 or LOC100765891 or LOC100765057 or LOC100769024 or LOC100759241 or LOC100751269 or LOC100755851 or LOC100769255 or LOC100761779 or LOC100754177 or LOC100772193 or LOC100766854 or LOC100771787 or LOC100772358 or LOC100774146

11. RE1587 (RE1587C), EC 1.14.14.1
   proton + o2 + nicotinamide adenine dinucleotide phosphate - reduced + estrone cytosol => h2o + nicotinamide adenine dinucleotide phosphate + 2-hydroxyestrone  (cytosol)
   Genes: LOC100755851 and Por

12. RE1630 (RE1630C), EC 2.1.1.6
   s-adenosyl-l-methionine + 2-hydroxyestrone <=> proton + s-adenosyl-l-homocysteine + 2-methoxyestrone  (cytosol)
   Genes: Comt

13. RE2386 (RE2386C), EC 2.1.1.6
   s-adenosyl-l-methionine + 2-hydroxyestradiol-17beta <=> proton + s-adenosyl-l-homocysteine + 2-methoxyestradiol-17beta  (cytosol)
   Genes: Comt

14. RE2235 (RE2235C), EC 1.14.13.-, 1.14.14.1
   proton + o2 + nicotinamide adenine dinucleotide phosphate - reduced + estrone cytosol => h2o + nicotinamide adenine dinucleotide phosphate + 16alpha-hydroxyestrone  (cytosol)
   Genes: LOC100751269

15. 3Beta-Hydroxy-Delta5-Steroid Dehydrogenase (HMR_1968)
   nicotinamide adenine dinucleotide + dehydroepiandrosterone => proton + nicotinamide adenine dinucleotide - reduced + androst-5-ene-3,17-dione  (endoplasmic reticulum)
   Genes: LOC100770922

16. Steroid Delta-Isomerase (HMR_1971)
   androst-5-ene-3,17-dione => androst-4-ene-3,17-dione  (endoplasmic reticulum)
   Genes: LOC100767530

17. 3-Oxo-5Alpha-Steroid 4-Dehydrogenase (NADP+) (HMR_1976)
   proton + nicotinamide adenine dinucleotide phosphate - reduced + tststerone c => nicotinamide adenine dinucleotide phosphate + 17beta-hydroxy-5alpha-androstan-3-one  (cytosol)
   Genes: Srd5a2 or Srd5a3 or Srd5a1

18. RE3108 (RE3108C)
   nicotinamide adenine dinucleotide phosphate + 5alpha-androstane-3alpha,17beta-diol <=> proton + nicotinamide adenine dinucleotide phosphate - reduced + 17beta-hydroxy-5alpha-androstan-3-one  (cytosol)
   Genes: LOC100752553

19. RE3013 (RE3013C), EC 1.14.14.1
   proton + o2 + nicotinamide adenine dinucleotide phosphate - reduced + estradiol c => h2o + nicotinamide adenine dinucleotide phosphate + 2-hydroxyestradiol-17beta  (cytosol)
   Genes: LOC100758683